Path2Models BMID000000140263: Carbon fixation pathways in prokaryotes
Organism: Bacillus cereus NC7401
30 reactions and 75 genes.
The model assigns no subsystems; reactions are grouped by the KEGG pathway of their KEGG reaction, so a group may be only a fragment of its pathway. Arrows are two-way because the pipeline did not curate directions.

1. Succinate:CoA ligase (ADP-forming) (MNXR4958_i), EC 6.2.1.4, 6.2.1.5
   ADP + phosphate + succinyl-CoA(5-) ⇌ CoA + succinate(2-) + ATP  (intracellular)
   Genes: BCN_3664 or BCN_3665

2. Succinate:(acceptor) oxidoreductase (MNXR55430_i), EC 1.3.5.1, 1.3.99.1
   H(+) + succinate(2-) + FAD ⇌ H(+) + FADH2 + fumarate(2-)  (intracellular)
   Genes: BCN_4419 or BCN_4420 or BCN_4421

3. (S)-malate hydro-lyase (fumarate-forming) (MNXR2338_i), EC 4.2.1.2
   H2O + fumarate(2-) ⇌ (S)-malate  (intracellular)
   Genes: BCN_0460 or BCN_1707 or MetaCyc_GJ71_526_MONOMER or MetaCyc_GJ71_1815_MONOMER

4. (S)-malate:NAD+ oxidoreductase (MNXR3464_i), EC 1.1.1.299, 1.1.1.37, 1.1.1.38
   H(+) + NADH(2-) + oxaloacetate ⇌ NAD(+) + (S)-malate  (intracellular)
   Genes: BCN_4493 or MetaCyc_GJ71_1842_MONOMER

5. succinyl-CoA:malate CoA-transferase (MNXR14596_i), EC 2.8.3.-
   succinyl-CoA(5-) + (S)-malate ⇌ (S)-malyl-CoA + succinate(2-)  (intracellular)
   Genes: BCN_3664 or BCN_3665

6. (3S)-3-carboxy-3-hydroxypropanoyl-CoA glyoxylate-lyase (acetyl-CoA-forming) (MNXR7109_i), EC 4.1.3.24
   acetyl-CoA(4-) + glyoxylate ⇌ (S)-malyl-CoA  (intracellular)

7. (S)-3-Hydroxybutanoyl-CoA:NAD+ oxidoreductase (MNXR2899_i), EC 1.1.1.157, 1.1.1.211, 1.1.1.35
   H(+) + NADH(2-) + acetoacetyl-CoA(4-) ⇌ (S)-3-hydroxybutanoyl-CoA(4-) + NAD(+)  (intracellular)
   Genes: BCN_4905 or BCN_5273

8. (S)-3-Hydroxybutanoyl-CoA hydro-lyase (MNXR1863_i), EC 4.2.1.-, 4.2.1.116, 4.2.1.17, 4.2.1.55
   H2O + crotonoyl-CoA(4-) ⇌ (S)-3-hydroxybutanoyl-CoA(4-)  (intracellular)
   Genes: BCN_4427 or MetaCyc_GJ71_997_MONOMER or MetaCyc_GJ71_2385_MONOMER or MetaCyc_GJ71_2531_MONOMER or MetaCyc_GJ71_4536_MONOMER or MetaCyc_GJ71_5039_MONOMER

9. 5-methyltetrahydrofolate:NAD+ oxidoreductase (MNXR3644_i), EC 1.5.1.20
   H(+) + NADH(2-) + (6R)-5,10-methylenetetrahydrofolate ⇌ 5-methyltetrahydrofolate(2-) + NAD(+)  (intracellular)
   Genes: MetaCyc_GJ71_4274_MONOMER

10. isocitrate hydro-lyase (cis-aconitate-forming) (MNXR30609_i), EC 4.2.1.3
   H2O + cis-aconitate(3-) ⇌ isocitrate(3-)  (intracellular)
   Genes: BCN_3424

11. Isocitrate:NADP+ oxidoreductase (decarboxylating) (MNXR31729_i), EC 1.1.1.42
   CO(2) + 2-oxoglutarate + NADPH ⇌ NADP(+) + isocitrate(3-)  (intracellular)
   Genes: BCN_4494

12. 3-oxopropanoate:NADP+ oxidoreductase (CoA-malonylating) (MNXR8994_i), EC 1.2.1.-, 1.2.1.18, 1.2.1.75
   H(+) + malonyl-CoA(5-) + NADPH ⇌ CoA + 3-oxopropanoate + NADP(+)  (intracellular)
   Genes: BCN_2276

13. 5,10-methylenetetrahydrofolate:NADP+ oxidoreductase (MNXR3642_i), EC 1.5.1.5
   (6R)-5,10-methylenetetrahydrofolate + NADP(+) ⇌ (6R)-5,10-methenyltetrahydrofolate + NADPH  (intracellular)
   Genes: BCN_4094 or MetaCyc_GJ71_4201_MONOMER

14. 5,10-Methenyltetrahydrofolate 5-hydrolase (decyclizing) (MNXR3641_i), EC 3.5.4.9, 6.3.4.3
   H2O + (6R)-5,10-methenyltetrahydrofolate ⇌ H(+) + 10-formyltetrahydrofolate(2-)  (intracellular)
   Genes: BCN_4094 or MetaCyc_GJ71_4201_MONOMER

15. Formate:tetrahydrofolate ligase (ADP-forming) (MNXR2319_i), EC 3.5.4.9, 6.3.4.3
   ATP + formate + (6S)-5,6,7,8-tetrahydrofolate ⇌ 10-formyltetrahydrofolate(2-) + ADP + phosphate  (intracellular)
   Genes: BCN_2016 or BCN_0293 or BCN_0294 or MetaCyc_GJ71_2124_MONOMER

16. formate:NADP+ oxidoreductase (MNXR6148_i), EC 1.2.1.2, 1.2.1.43
   formate + NADP(+) ⇌ CO(2) + NADPH  (intracellular)
   Genes: BCN_0563 or BCN_3384

17. 2-oxoglutarate:ferredoxin oxidoreductase (decarboxylating) (MNXR3972_i), EC 1.2.7.3
   2 H(+) + CO(2) + 2 reduced ferredoxin + succinyl-CoA(5-) ⇌ CoA + 2 oxidized ferredoxin + 2-oxoglutarate  (intracellular)
   Genes: BCN_3601 or BCN_3602 or BCN_1239 or BCN_1240 or BCN_2632 or BCN_3870 or BCN_4076

18. pyruvate:ferredoxin 2-oxidoreductase (CoA-acetylating) (MNXR56605_i), EC 1.2.7.-, 1.2.7.1
   H(+) + CO(2) + reduced ferredoxin + acetyl-CoA(4-) ⇌ CoA + oxidized ferredoxin + pyruvate  (intracellular)
   Genes: BCN_0486 or BCN_2632 or BCN_2633 or BCN_2634 or BCN_2635 or BCN_3870 or BCN_3871 or BCN_3872 or BCN_3873 or BCN_4076 or MetaCyc_GJ71_3708_MONOMER or MetaCyc_GJ71_3709_MONOMER

19. Pyruvate:carbon-dioxide ligase (ADP-forming) (MNXR4112_i), EC 6.4.1.1
   pyruvate + ATP + bicarbonate ⇌ H(+) + oxaloacetate + ADP + phosphate  (intracellular)
   Genes: BCN_3846 or MetaCyc_GJ71_3953_MONOMER

20. acetyl-CoA:oxaloacetate C-acetyltransferase [(pro-S)-carboxymethyl-forming, ADP-phosphorylating] (MNXR389_i), EC 2.3.3.8, 4.1.3.6
   CoA + citrate + ATP ⇌ acetyl-CoA(4-) + oxaloacetate + ADP + phosphate  (intracellular)
   Genes: BCN_2271 or BCN_4495

21. Acetate:CoA ligase (AMP-forming) (MNXR453_i), EC 6.2.1.1
   diphosphate(3-) + AMP + acetyl-CoA(4-) ⇌ CoA + acetate + ATP  (intracellular)
   Genes: BCN_2426 or BCN_4554 or BCN_4572 or MetaCyc_GJ71_4663_MONOMER or MetaCyc_GJ71_4681_MONOMER

22. ATP:acetate phosphotransferase (MNXR390_i), EC 2.7.2.1, 2.7.2.15
   acetyl phosphate(2-) + ADP ⇌ acetate + ATP  (intracellular)
   Genes: BCN_4545 or MetaCyc_GJ71_4654_MONOMER

23. Acetyl-CoA:acetyl-CoA C-acetyltransferase (MNXR341_i), EC 2.3.1.16, 2.3.1.9
   CoA + acetoacetyl-CoA(4-) ⇌ 2 acetyl-CoA(4-)  (intracellular)
   Genes: BCN_3441 or BCN_3930 or BCN_5274

24. acetyl-CoA:phosphate acetyltransferase (MNXR4502_i), EC 2.3.1.8
   CoA + acetyl phosphate(2-) ⇌ acetyl-CoA(4-) + phosphate  (intracellular)
   Genes: BCN_5315 or MetaCyc_GJ71_5450_MONOMER

25. Acetyl-CoA:carbon-dioxide ligase (ADP-forming) (MNXR358_i), EC 6.4.1.2
   H(+) + malonyl-CoA(5-) + ADP + phosphate ⇌ acetyl-CoA(4-) + ATP + bicarbonate  (intracellular)
   Genes: BCN_2421 or BCN_2422 or BCN_4097 or BCN_4098 or BCN_4502 or BCN_4503

26. phosphate:oxaloacetate carboxy-lyase (adding phosphate;phosphoenolpyruvate-forming) (MNXR4381_i), EC 4.1.1.31
   H(+) + oxaloacetate + phosphate ⇌ CO(2) + H2O + phosphoenolpyruvate  (intracellular)
   Genes: BCN_4679

27. ATP:pyruvate,water phosphotransferase (MNXR4414_i), EC 2.7.9.2
   H2O + pyruvate + ATP ⇌ 2 H(+) + AMP + phosphoenolpyruvate + phosphate  (intracellular)
   Genes: BCN_2943 or BCN_3153 or BCN_4500 or MetaCyc_GJ71_3050_MONOMER

28. citrate hydro-lyase (cis-aconitate-forming) (MNXR443_i), EC 4.2.1.3, 4.2.1.4
   H2O + cis-aconitate(3-) ⇌ citrate  (intracellular)
   Genes: BCN_3424 or MetaCyc_GJ71_3531_MONOMER

29. Vinylacetyl-CoA delta3-delta2-isomerase (MNXR6253_i), EC 5.3.3.3
   crotonoyl-CoA(4-) ⇌ vinylacetyl-CoA(4-)  (intracellular)

30. 4-hydroxybutanoyl-CoA hydro-lyase (MNXR9004_i), EC 4.2.1.120
   H2O + vinylacetyl-CoA(4-) ⇌ 4-hydroxybutyryl-CoA(4-)  (intracellular)

Genes: BCN_2426, BCN_4554, BCN_4572, MetaCyc_GJ71_4663_MONOMER, MetaCyc_GJ71_4681_MONOMER, BCN_3601, BCN_3602, BCN_1239, BCN_1240, BCN_2632, BCN_3870, BCN_4076, BCN_3664, BCN_3665, BCN_0460, BCN_1707, MetaCyc_GJ71_526_MONOMER, MetaCyc_GJ71_1815_MONOMER, BCN_3424, MetaCyc_GJ71_3531_MONOMER, BCN_4493, MetaCyc_GJ71_1842_MONOMER, BCN_3846, MetaCyc_GJ71_3953_MONOMER, BCN_4905, BCN_5273, BCN_4427, MetaCyc_GJ71_997_MONOMER, MetaCyc_GJ71_2385_MONOMER, MetaCyc_GJ71_2531_MONOMER, MetaCyc_GJ71_4536_MONOMER, MetaCyc_GJ71_5039_MONOMER, BCN_3441, BCN_3930, BCN_5274, BCN_5315, MetaCyc_GJ71_5450_MONOMER, BCN_4545, MetaCyc_GJ71_4654_MONOMER, BCN_4494, BCN_2943, BCN_3153, BCN_4500, MetaCyc_GJ71_3050_MONOMER, BCN_2421, BCN_2422, BCN_4097, BCN_4098, BCN_4502, BCN_4503, BCN_2276, BCN_4419, BCN_4420, BCN_4421, BCN_4094, MetaCyc_GJ71_4201_MONOMER, BCN_2016, BCN_0293, BCN_0294, MetaCyc_GJ71_2124_MONOMER, BCN_0486, BCN_2633, BCN_2634, BCN_2635, BCN_3871, BCN_3872, BCN_3873, MetaCyc_GJ71_3708_MONOMER, MetaCyc_GJ71_3709_MONOMER, BCN_2271, BCN_4495, BCN_4679, BCN_0563, BCN_3384, MetaCyc_GJ71_4274_MONOMER